Biosynthesis of secondary metabolites - Salmo trutta (river trout) (part 1 of 2)
KEGG pathway stru01110
Organism: Salmo trutta (river trout) (Eukaryotes > Animals > Fishes > other Teleostei)
Genes are placed on KEGG's reference pathway by orthology. The organism may not use every step.
Class: Pathway map

C5 isoprenoid biosynthesis, mevalonate pathway (module M00095, complete in this genome):
Step 1: Acetyl-CoA <=> Acetoacetyl-CoA. 2 Acetyl-CoA <=> CoA + Acetoacetyl-CoA (R00238, EC 2.3.1.16, 2.3.1.9). Catalysed by acetyl-CoA C-acetyltransferase: acat1 (115154376), acat2 (115175777); acetyl-CoA acyltransferase 2: 115164358, acaa2 (115200294); acetyl-CoA acyltransferase: hadhb (115207341); acetyl-CoA acyltransferase 1: acaa1 (115183174).
Step 2: Acetoacetyl-CoA + Acetyl-CoA <=> (S)-3-Hydroxy-3-methylglutaryl-CoA. (S)-3-Hydroxy-3-methylglutaryl-CoA + CoA <=> Acetyl-CoA + H2O + Acetoacetyl-CoA (R01978, EC 2.3.3.10). Catalysed by hydroxymethylglutaryl-CoA synthase: hmgcs1 (115160091).
Step 3: (S)-3-Hydroxy-3-methylglutaryl-CoA <=> (R)-Mevalonate. (R)-Mevalonate + CoA + 2 NADP+ <=> (S)-3-Hydroxy-3-methylglutaryl-CoA + 2 NADPH + 2 H+ (R02082, EC 1.1.1.34). Catalysed by hydroxymethylglutaryl-CoA reductase (NADPH): 115159718, hmgcra (115200549).
Step 4: (R)-Mevalonate <=> (R)-5-Phosphomevalonate. ATP + (R)-Mevalonate <=> ADP + (R)-5-Phosphomevalonate (R02245, EC 2.7.1.36). Catalysed by mevalonate kinase: 115164855, mvk (115199805).
Step 5: (R)-5-Phosphomevalonate <=> (R)-5-Diphosphomevalonate. ATP + (R)-5-Phosphomevalonate <=> ADP + (R)-5-Diphosphomevalonate (R03245, EC 2.7.4.2). Catalysed by phosphomevalonate kinase: pmvk (115176604), 115179734.
Step 6: (R)-5-Diphosphomevalonate <=> Isopentenyl diphosphate. Reaction R01121. No gene is listed for this step.
Step 7: Isopentenyl diphosphate <=> Dimethylallyl diphosphate (R01123, EC 5.3.3.2). Catalysed by isopentenyl-diphosphate Delta-isomerase: idi1 (115153535).

Heme biosynthesis, animals and fungi, glycine => heme (module M00868, complete in this genome):
Step 1: Glycine <=> 5-Aminolevulinate. Succinyl-CoA + Glycine <=> 5-Aminolevulinate + CoA + CO2 (R00830, EC 2.3.1.37). Catalysed by 5-aminolevulinate synthase: alas2 (115166040), 115168389.
Step 2: 5-Aminolevulinate <=> Porphobilinogen. Reaction R00036. No gene is listed for this step.
Step 3: Porphobilinogen <=> Hydroxymethylbilane. 4 Porphobilinogen + H2O <=> Hydroxymethylbilane + 4 Ammonia (R00084, EC 2.5.1.61). Catalysed by hydroxymethylbilane synthase: hmbsa (115154961), 115162949, hmbsb (115205906).
Step 4: Hydroxymethylbilane <=> Uroporphyrinogen III. Hydroxymethylbilane <=> Uroporphyrinogen III + H2O (R03165, EC 4.2.1.75). Catalysed by uroporphyrinogen-III synthase: 115184969.
Step 5: Uroporphyrinogen III <=> Coproporphyrinogen III. Reaction R03197. No gene is listed for this step.
Step 6: Coproporphyrinogen III <=> Protoporphyrinogen IX. Coproporphyrinogen III + Oxygen <=> Protoporphyrinogen IX + 2 CO2 + 2 H2O (R03220, EC 1.3.3.3). Catalysed by coproporphyrinogen III oxidase: cpox (115151552).
Step 7: Protoporphyrinogen IX <=> Protoporphyrin. Reaction R03222. No gene is listed for this step.
Step 8: Protoporphyrin <=> Heme. Protoporphyrin + Fe2+ <=> Heme + 2 H+ (R00310, EC 4.98.1.1). Catalysed by protoporphyrin/coproporphyrin ferrochelatase: fech (115160156).

C10-C20 isoprenoid biosynthesis, non-plant eukaryotes (module M00367, complete in this genome):
Step 1: Dimethylallyl diphosphate + Isopentenyl diphosphate <=> Geranyl diphosphate. Dimethylallyl diphosphate + Isopentenyl diphosphate <=> Diphosphate + Geranyl diphosphate (R01658, EC 2.5.1.1). Catalysed by farnesyl diphosphate synthase: 115176388, 115176422; geranylgeranyl diphosphate synthase, type III: ggps1 (115155383).
Step 2: Geranyl diphosphate + Isopentenyl diphosphate <=> trans,trans-Farnesyl diphosphate. Geranyl diphosphate + Isopentenyl diphosphate <=> Diphosphate + trans,trans-Farnesyl diphosphate (R02003, EC 2.5.1.10). Catalysed by farnesyl diphosphate synthase: 115176388, 115176422; geranylgeranyl diphosphate synthase, type III: ggps1.
Step 3: trans,trans-Farnesyl diphosphate + Isopentenyl diphosphate <=> Geranylgeranyl diphosphate. trans,trans-Farnesyl diphosphate + Isopentenyl diphosphate <=> Diphosphate + Geranylgeranyl diphosphate (R02061, EC 2.5.1.29). Catalysed by geranylgeranyl diphosphate synthase, type III: ggps1.

Photorespiration (module M00532, partly present):
Step 1: D-Ribulose 1,5-bisphosphate <=> 2-Phosphoglycolate + 3-Phospho-D-glycerate. Reaction R03140. No gene is listed for this step.
Step 2: 2-Phosphoglycolate <=> Glycolate. 2-Phosphoglycolate + H2O <=> Glycolate + Orthophosphate (R01334, EC 3.1.3.18). Catalysed by phosphoglycolate phosphatase: pgp (115201360).
Step 3: Glycolate + Oxygen <=> Glyoxylate + Hydrogen peroxide (R00475, EC 1.1.3.15). Catalysed by (S)-2-hydroxy-acid oxidase: 115155767, 115161100, hao1 (115162207).
Step 4: Hydrogen peroxide <=> Oxygen. 2 Hydrogen peroxide <=> Oxygen + 2 H2O (R00009, EC 1.11.1.6). Catalysed by catalase: 115178817, cat (115197208), 115208531.
Step 5: From the product of step 3: Glyoxylate + L-Glutamate <=> 2-Oxoglutarate + Glycine. Glycine + 2-Oxoglutarate <=> Glyoxylate + L-Glutamate (R00372, EC 2.6.1.44). Catalysed by alanine-glyoxylate transaminase / (R)-3-amino-2-methylpropionate-pyruvate transaminase: agxt2 (115149465); alanine-glyoxylate transaminase / serine-glyoxylate transaminase / serine-pyruvate transaminase: agxta (115151468), agxtb (115156690).
Alternative to step 5: Glyoxylate => Glycine. L-Alanine + Glyoxylate <=> Pyruvate + Glycine (R00369, EC 2.6.1.44). Catalysed by alanine-glyoxylate transaminase / (R)-3-amino-2-methylpropionate-pyruvate transaminase: agxt2; alanine-glyoxylate transaminase / serine-glyoxylate transaminase / serine-pyruvate transaminase: agxta, agxtb.
Step 6: Glycine <=> L-Serine. 5,10-Methylenetetrahydrofolate + Glycine + H2O <=> Tetrahydrofolate + L-Serine (R00945, EC 2.1.2.1). Catalysed by glycine hydroxymethyltransferase: 115188902, 115188904, shmt2 (115207343).
Step 7: L-Serine + Glyoxylate <=> Hydroxypyruvate + Glycine (R00588, EC 2.6.1.45). Catalysed by alanine-glyoxylate transaminase / serine-glyoxylate transaminase / serine-pyruvate transaminase: agxta, agxtb.
Step 8: Hydroxypyruvate <=> D-Glycerate. D-Glycerate + NAD+ <=> Hydroxypyruvate + NADH + H+ (R01388, EC 1.1.1.81). Catalysed by glyoxylate/hydroxypyruvate reductase: 115173400, 115189466, 115189468, 115205327. Alternatively: D-Glycerate + NADP+ <=> Hydroxypyruvate + NADPH + H+ (R01392, EC 1.1.1.79, 1.1.1.81). Catalysed by glyoxylate/hydroxypyruvate reductase: 115173400, 115189466, 115189468, 115205327.
Step 9: D-Glycerate <=> 3-Phospho-D-glycerate. Reaction R01514. No gene is listed for this step.
Step 10: From the product of step 7: Glycine <=> Ammonia. Glycine + Tetrahydrofolate + NAD+ <=> 5,10-Methylenetetrahydrofolate + Ammonia + CO2 + NADH + H+ (R01221, EC 1.4.1.27). Catalysed by glycine cleavage system P protein (glycine dehydrogenase): 115164750, 115199889; dihydrolipoyl dehydrogenase: 115192726, 115197019; glycine cleavage system T protein (aminomethyltransferase): amt (115168309); glycine cleavage system H protein: 115152055, 115167273, 115196704, gcshb (115203069).

Ornithine-ammonia cycle (module M00978, partly present):
Step 1: Ammonia <=> L-Glutamine. ATP + L-Glutamate + Ammonia <=> ADP + Orthophosphate + L-Glutamine (R00253, EC 6.3.1.2). Catalysed by glutamine synthetase: 115157095, 115158590, 115159515, 115169678, 115192323.
Step 2: L-Glutamine <=> Carbamoyl phosphate. 2 ATP + L-Glutamine + HCO3- + H2O <=> 2 ADP + Orthophosphate + L-Glutamate + Carbamoyl phosphate (R00575, EC 6.3.5.5). Catalysed by carbamoyl-phosphate synthase / aspartate carbamoyltransferase / dihydroorotase: 115174751, cad (115192272).
Step 3: Carbamoyl phosphate <=> L-Citrulline. Carbamoyl phosphate + L-Ornithine <=> Orthophosphate + L-Citrulline (R01398, EC 2.1.3.3). Catalysed by ornithine carbamoyltransferase: otc (115161202).
Step 4: L-Citrulline <=> N-(L-Arginino)succinate. ATP + L-Citrulline + L-Aspartate <=> AMP + Diphosphate + N-(L-Arginino)succinate (R01954, EC 6.3.4.5). Catalysed by argininosuccinate synthase: ass1 (115204074).
Step 5: N-(L-Arginino)succinate <=> L-Arginine. N-(L-Arginino)succinate <=> Fumarate + L-Arginine (R01086, EC 4.3.2.1). Catalysed by argininosuccinate lyase: asl (115154997).
Step 6: L-Arginine <=> CO2 + Ammonia. Reaction R13308. No gene is listed for this step.

Glyoxylate cycle (module M00012, partly present):
Step 1: Acetyl-CoA + Oxaloacetate <=> Citrate. Citrate + CoA <=> Acetyl-CoA + H2O + Oxaloacetate (R00351, EC 2.3.3.1). Catalysed by citrate synthase: 115150430, 115165660, cs (115168001).
Step 2: Citrate <=> cis-Aconitate. Citrate <=> cis-Aconitate + H2O (R01325, EC 4.2.1.3). Catalysed by aconitate hydratase: 115153587, 115171292, aco1 (115198239), 115199987, 115201323.
Step 3: cis-Aconitate <=> Isocitrate. Isocitrate <=> cis-Aconitate + H2O (R01900, EC 4.2.1.3). Catalysed by aconitate hydratase: 115153587, 115171292, aco1, 115199987, 115201323.
Step 4: Isocitrate <=> Glyoxylate. Reaction R00479. No gene is listed for this step.
Step 5: Acetyl-CoA + Glyoxylate => (S)-Malate. Reaction R00472 or R00473 then R10612. No gene is listed for this step.
Step 6: (S)-Malate <=> Oxaloacetate. (S)-Malate + NAD+ <=> Oxaloacetate + NADH + H+ (R00342, EC 1.1.1.37). Catalysed by malate dehydrogenase: 115152771, 115177786, 115193507, 115208568; malate dehydrogenase: 115148790, 115154257.

Further reactions:
4alpha-Methyl-5alpha-ergosta-8,14,24(28)-trien-3beta-ol <=> 4alpha-Methylfecosterol. 4alpha-Methyl-5alpha-ergosta-8,14,24(28)-trien-3beta-ol + NADPH + H+ <=> 4alpha-Methylfecosterol + NADP+ (R07483, EC 1.3.1.70). Catalysed by Delta14-sterol reductase: tm7sf2 (115154689).
4alpha-Methylfecosterol <=> 24-Methylenelophenol (R07484, EC 5.3.3.5). Catalysed by cholestenol Delta-isomerase: ebp (115165230).
Delta7-Avenasterol <=> 5-Dehydroavenasterol. Delta7-Avenasterol + 2 Ferrocytochrome b5 + Oxygen + 2 H+ <=> 5-Dehydroavenasterol + 2 Ferricytochrome b5 + 2 H2O (R07486, EC 1.14.19.20). Catalysed by Delta7-sterol 5-desaturase: sc5d (115148693), 115193389.
Isofucosterol <=> beta-Sitosterol. Isofucosterol + NADPH + H+ <=> beta-Sitosterol + NADP+ (R07488, EC 1.3.1.-). Catalysed by Delta24-sterol reductase: dhcr24 (115192413).
Episterol <=> 5-Dehydroepisterol. Episterol + 2 Ferrocytochrome b5 + Oxygen + 2 H+ <=> 5-Dehydroepisterol + 2 Ferricytochrome b5 + 2 H2O (R07491, EC 1.14.19.20). Catalysed by Delta7-sterol 5-desaturase: sc5d, 115193389.
24-Methylenecholesterol <=> Campesterol. 24-Methylenecholesterol + NADPH + H+ <=> Campesterol + NADP+ (R07493, EC 1.3.1.-). Catalysed by Delta24-sterol reductase: dhcr24.
trans,trans-Farnesyl diphosphate <=> Presqualene diphosphate. 2 trans,trans-Farnesyl diphosphate <=> Diphosphate + Presqualene diphosphate (R00702, EC 2.5.1.21). Catalysed by farnesyl-diphosphate farnesyltransferase: fdft1 (115190294).
Presqualene diphosphate <=> Squalene. Presqualene diphosphate + NADPH + H+ <=> Diphosphate + Squalene + NADP+ (R02872, EC 2.5.1.21). Catalysed by farnesyl-diphosphate farnesyltransferase: fdft1.
(S)-2,3-Epoxysqualene <=> Lanosterol (R03199, EC 5.4.99.7). Catalysed by lanosterol synthase: lss (115156153).
4,4-Dimethyl-5alpha-cholesta-8,14,24-trien-3beta-ol <=> 14-Demethyllanosterol. 14-Demethyllanosterol + NADP+ <=> 4,4-Dimethyl-5alpha-cholesta-8,14,24-trien-3beta-ol + NADPH + H+ (R05639, EC 1.3.1.70). Catalysed by Delta14-sterol reductase: tm7sf2; Delta14-sterol reductase (lamin-B receptor): lbr (115174736), 115192120.
14-Demethyllanosterol <=> 4alpha-Methylzymosterol-4-carboxylate. 14-Demethyllanosterol + 6 Ferrocytochrome b5 + 3 Oxygen + 6 H+ <=> 4alpha-Methylzymosterol-4-carboxylate + 6 Ferricytochrome b5 + 4 H2O (R07509, EC 1.14.18.9). Catalysed by methylsterol monooxygenase: msmo1 (115183520).
4alpha-Methylzymosterol-4-carboxylate <=> 3-Keto-4-methylzymosterol. 4alpha-Methylzymosterol-4-carboxylate + NADP+ <=> 3-Keto-4-methylzymosterol + NADPH + H+ + CO2 (R07494, EC 1.1.1.170). Catalysed by sterol-4alpha-carboxylate 3-dehydrogenase (decarboxylating): 115205673.
3-Keto-4-methylzymosterol <=> 4alpha-Methylzymosterol. 3-Keto-4-methylzymosterol + NADPH + H+ <=> 4alpha-Methylzymosterol + NADP+ (R07495, EC 1.1.1.270). Catalysed by 17beta-estradiol 17-dehydrogenase / 3beta-hydroxysteroid 3-dehydrogenase: hsd17b7 (115156632).
4alpha-Methylzymosterol <=> 4alpha-Carboxy-5alpha-cholesta-8,24-dien-3beta-ol. 4alpha-Methylzymosterol + 6 Ferrocytochrome b5 + 3 Oxygen + 6 H+ <=> 4alpha-Carboxy-5alpha-cholesta-8,24-dien-3beta-ol + 6 Ferricytochrome b5 + 4 H2O (R12403, EC 1.14.18.9). Catalysed by methylsterol monooxygenase: msmo1.
4alpha-Carboxy-5alpha-cholesta-8,24-dien-3beta-ol <=> Zymosterone. 4alpha-Carboxy-5alpha-cholesta-8,24-dien-3beta-ol + NADP+ <=> Zymosterone + NADPH + H+ + CO2 (R12404, EC 1.1.1.170). Catalysed by sterol-4alpha-carboxylate 3-dehydrogenase (decarboxylating): 115205673.
Zymosterone <=> Zymosterol. Zymosterone + NADPH + H+ <=> Zymosterol + NADP+ (R12405, EC 1.1.1.270). Catalysed by 17beta-estradiol 17-dehydrogenase / 3beta-hydroxysteroid 3-dehydrogenase: hsd17b7.
OPC8-CoA <=> trans-2-Enoyl-OPC8-CoA. OPC8-CoA + FAD <=> trans-2-Enoyl-OPC8-CoA + FADH2 (R07888, EC 1.3.3.6). Catalysed by acyl-CoA oxidase: 115178807, acox3 (115198552), acox1 (115208632).
3-Oxo-OPC8-CoA <=> OPC6-CoA. OPC6-CoA + Acetyl-CoA <=> CoA + 3-Oxo-OPC8-CoA (R07891, EC 2.3.1.16). Catalysed by acetyl-CoA acyltransferase 1: acaa1.
OPC6-CoA <=> trans-2-Enoyl-OPC6-CoA. OPC6-CoA + FAD <=> trans-2-Enoyl-OPC6-CoA + FADH2 (R07892, EC 1.3.3.6). Catalysed by acyl-CoA oxidase: 115178807, acox3, acox1.
3-Oxo-OPC6-CoA <=> OPC4-CoA. OPC4-CoA + Acetyl-CoA <=> CoA + 3-Oxo-OPC6-CoA (R07895, EC 2.3.1.16). Catalysed by acetyl-CoA acyltransferase 1: acaa1.
OPC4-CoA <=> trans-2-Enoyl-OPC4-CoA. OPC4-CoA + FAD <=> trans-2-Enoyl-OPC4-CoA + FADH2 (R07896, EC 1.3.3.6). Catalysed by acyl-CoA oxidase: 115178807, acox3, acox1.
3-Oxo-OPC4-CoA <=> (+)-7-Isojasmonic acid CoA. (+)-7-Isojasmonic acid CoA + Acetyl-CoA <=> CoA + 3-Oxo-OPC4-CoA (R07899, EC 2.3.1.16). Catalysed by acetyl-CoA acyltransferase 1: acaa1.
3-Methyl-2-oxobutanoic acid <=> L-Valine. L-Valine + 2-Oxoglutarate <=> 3-Methyl-2-oxobutanoic acid + L-Glutamate (R01214, EC 2.6.1.42). Catalysed by branched-chain amino acid aminotransferase: 115171474, bcat1 (115180416), 115198782, 115203019.
(S)-3-Methyl-2-oxopentanoic acid <=> L-Isoleucine. L-Isoleucine + 2-Oxoglutarate <=> (S)-3-Methyl-2-oxopentanoic acid + L-Glutamate (R02199, EC 2.6.1.42). Catalysed by branched-chain amino acid aminotransferase: 115171474, bcat1, 115198782, 115203019.
L-Glutamate <=> L-Glutamyl-tRNA(Glu). tRNA(Glu) + L-Glutamate + ATP <=> L-Glutamyl-tRNA(Glu) + Diphosphate + AMP (R05578, EC 6.1.1.17). Catalysed by bifunctional glutamyl/prolyl-tRNA synthetase: eprs1 (115162607), 115202798.
alpha-D-Sedoheptulopyranose 7-phosphate <=> 2-epi-5-epi-Valiolone. alpha-D-Sedoheptulopyranose 7-phosphate <=> 2-epi-5-epi-Valiolone + Orthophosphate (R10937, EC 4.2.3.152). Catalysed by 2-epi-5-epi-valiolone synthase: eevs (115207554).
Riboflavin <=> FMN. ATP + Riboflavin <=> ADP + FMN (R00549, EC 2.7.1.26). Catalysed by riboflavin kinase: rfk (115164827), 115199828.
4-Hydroxybenzoate + all-trans-Polyprenyl diphosphate <=> 4-Hydroxy-3-polyprenylbenzoate. all-trans-Polyprenyl diphosphate + 4-Hydroxybenzoate <=> 4-Hydroxy-3-polyprenylbenzoate + Diphosphate (R05000, EC 2.5.1.39). Catalysed by 4-hydroxybenzoate polyprenyltransferase: coq2 (115199887).
2-Methoxy-6-all-trans-polyprenyl-1,4-benzoquinol <=> 5-Methoxy-2-methyl-3-(all-trans-polyprenyl)benzene-1,4-diol. S-Adenosyl-L-methionine + 2-Methoxy-6-all-trans-polyprenyl-1,4-benzoquinol <=> S-Adenosyl-L-homocysteine + 5-Methoxy-2-methyl-3-(all-trans-polyprenyl)benzene-1,4-diol (R09737, EC 2.1.1.201). Catalysed by 2-methoxy-6-polyprenyl-1,4-benzoquinol methylase: coq5 (115164116).
D-Fructose 6-phosphate <=> D-Mannose 6-phosphate. D-Mannose 6-phosphate <=> D-Fructose 6-phosphate (R00772, EC 5.3.1.8). Catalysed by mannose-6-phosphate isomerase: 115191562, 115197118.
D-Mannose 6-phosphate <=> D-Mannose 1-phosphate (R01818, EC 5.4.2.8). Catalysed by phosphomannomutase: 115171296, 115200024.
D-Mannose 1-phosphate <=> GDP-mannose. GTP + D-Mannose 1-phosphate <=> Diphosphate + GDP-mannose (R00885, EC 2.7.7.13). Catalysed by mannose-1-phosphate guanylyltransferase: gmppb (115149997), 115156109, 115160676.
L-Methionine <=> S-Adenosyl-L-methionine. Orthophosphate + Diphosphate + S-Adenosyl-L-methionine <=> ATP + L-Methionine + H2O (R00177, EC 2.5.1.6). Catalysed by S-adenosylmethionine synthetase: mat2al (115149311), 115153383, mat2b (115153920), 115158965, 115159444, 115164459, 115193555, 115200178, mat2aa (115204189).
L-Tryptophan <=> Tryptamine. L-Tryptophan <=> Tryptamine + CO2 (R00685, EC 4.1.1.105, 4.1.1.28). Catalysed by aromatic-L-amino-acid/L-tryptophan decarboxylase: 115177099, 115180492.
L-Aspartate <=> beta-Alanine. L-Aspartate <=> beta-Alanine + CO2 (R00489, EC 4.1.1.11, 4.1.1.15). Catalysed by glutamate decarboxylase: 115156028, 115157033, gad3 (115157035), 115157383, gad1a (115160749), 115169436, gad2 (115195687); sulfinoalanine decarboxylase / aspartate 1-decarboxylase: 115153059, 115182997, 115182998, 115193953.
dTDP-glucose <=> dTDP-4-oxo-6-deoxy-D-glucose. dTDP-glucose <=> dTDP-4-oxo-6-deoxy-D-glucose + H2O (R06513, EC 4.2.1.46). Catalysed by dTDP-glucose 4,6-dehydratase: tgds (115196271).
Phenylpyruvate <=> L-Phenylalanine. L-Phenylalanine + 2-Oxoglutarate <=> Phenylpyruvate + L-Glutamate (R00694, EC 2.6.1.1, 2.6.1.5). Catalysed by tyrosine aminotransferase: 115151894, 115196871; aspartate aminotransferase, cytoplasmic: 115147523, 115153413, 115177821, got1l1 (115200120), 115201574; aspartate aminotransferase, mitochondrial: 115151970, 115167196, got2a (115196788), 115203136.
24-Methylenecholesterol <=> 24-epi-Campesterol. 24-Methylenecholesterol + NADPH + H+ <=> 24-epi-Campesterol + NADP+ (R11096, EC 1.3.1.-). Catalysed by Delta24-sterol reductase: dhcr24.
trans,trans-Farnesyl diphosphate <=> ditrans,polycis-Polyprenyl diphosphate. trans,trans-Farnesyl diphosphate + n Isopentenyl diphosphate <=> ditrans,polycis-Polyprenyl diphosphate + n Diphosphate (R05556, EC 2.5.1.87). Catalysed by ditrans,polycis-polyprenyl diphosphate synthase: 115177113; dehydrodolichyl diphosphate syntase complex subunit NUS1: 115174835, nus1 (115193254).
trans,trans-Farnesyl diphosphate <=> all-trans-Decaprenyl diphosphate. trans,trans-Farnesyl diphosphate + 7 Isopentenyl diphosphate <=> all-trans-Decaprenyl diphosphate + 7 Diphosphate (R09249, EC 2.5.1.91). Catalysed by decaprenyl-diphosphate synthase subunit 1: 115149219, pdss1 (115195669); decaprenyl-diphosphate synthase subunit 2: pdss2 (115172455).
trans,trans-Farnesyl diphosphate <=> S-Farnesyl protein. trans,trans-Farnesyl diphosphate + Protein-cysteine <=> S-Farnesyl protein + Diphosphate (R09844, EC 2.5.1.58). Catalysed by protein farnesyltransferase subunit beta: fntb (115155577), 115175135.
S-Farnesyl protein <=> Protein C-terminal S-farnesyl-L-cysteine. S-Farnesyl protein + H2O <=> Protein C-terminal S-farnesyl-L-cysteine + Peptide (R09845, EC 3.4.24.84, 3.4.22.-). Catalysed by intramembrane prenyl-peptidase: rce1a (115198139).
Protein C-terminal S-farnesyl-L-cysteine <=> Protein C-terminal S-farnesyl-L-cysteine methyl ester. S-Adenosyl-L-methionine + Protein C-terminal S-farnesyl-L-cysteine <=> S-Adenosyl-L-homocysteine + Protein C-terminal S-farnesyl-L-cysteine methyl ester (R04496, EC 2.1.1.100). Catalysed by protein-S-isoprenylcysteine O-methyltransferase: 115166273, icmt (115168276).
Farnesylcysteine <=> 2-trans,6-trans-Farnesal. Farnesylcysteine + Oxygen + H2O <=> 2-trans,6-trans-Farnesal + L-Cysteine + Hydrogen peroxide (R09562, EC 1.8.3.5, 1.8.3.6). Catalysed by prenylcysteine oxidase / farnesylcysteine lyase: pcyox1 (115159448).
Zymosterol <=> 5alpha-Cholest-8-en-3beta-ol. Zymosterol + NADPH + H+ <=> 5alpha-Cholest-8-en-3beta-ol + NADP+ (R07498, EC 1.3.1.72). Catalysed by Delta24-sterol reductase: dhcr24.
Acyl-carrier protein + Malonyl-CoA <=> Malonyl-[acyl-carrier protein]. Malonyl-CoA + Acyl-carrier protein <=> CoA + Malonyl-[acyl-carrier protein] (R01626, EC 2.3.1.39). Catalysed by [acyl-carrier-protein] S-malonyltransferase: 115180574, 115199068.
Acetyl-CoA + Oxaloacetate <=> Citrate. ATP + Citrate + CoA <=> ADP + Orthophosphate + Acetyl-CoA + Oxaloacetate (R00352, EC 2.3.3.8). Catalysed by ATP citrate (pro-S)-lyase: 115171101.
Acetyl-CoA <=> Malonyl-CoA. ATP + Acetyl-CoA + HCO3- <=> ADP + Orthophosphate + Malonyl-CoA (R00742, EC 6.4.1.2). Catalysed by acetyl-CoA carboxylase / biotin carboxylase 2: 115164864, acacb (115199799); acetyl-CoA carboxylase / biotin carboxylase 1: acaca (115149130), 115154582.
Acetaldehyde <=> Acetate. Acetaldehyde + NAD+ + H2O <=> Acetate + NADH + H+ (R00710, EC 1.2.1.3). Catalysed by aldehyde dehydrogenase (NAD+): 115154983, 115163802, 115163804, aldh16a1 (115170831), 115176642, 115182238, 115205493, 115205494, 115205496, 115205497, 115206671; aldehyde dehydrogenase family 9 member A1: aldh9a1b (115157269), aldh9a1a.1 (115158685); aldehyde dehydrogenase family 7 member A1: aldh7a1 (115160058).
Acetate <=> Acetyl-CoA. ATP + Acetate + CoA <=> AMP + Diphosphate + Acetyl-CoA (R00235, EC 6.2.1.1). Catalysed by acetyl-CoA synthetase: 115152364, acss2l (115157607), 115166259, 115168289, acss1 (115193886).
Propanoyl-CoA + Acetyl-CoA <=> 2-Methylacetoacetyl-CoA. Propanoyl-CoA + Acetyl-CoA <=> CoA + 2-Methylacetoacetyl-CoA (R00927, EC 2.3.1.16). Catalysed by acetyl-CoA acyltransferase 2: 115164358, acaa2; acetyl-CoA acyltransferase: hadhb; acetyl-CoA acyltransferase 1: acaa1.
cis-beta-D-Glucosyl-2-hydroxycinnamate <=> cis-2-Hydroxycinnamate. cis-beta-D-Glucosyl-2-hydroxycinnamate + H2O <=> cis-2-Hydroxycinnamate + D-Glucose (R04998, EC 3.2.1.21). Catalysed by beta-glucosidase: gba3 (115194246).
Acetaldehyde <=> Acetate. Acetaldehyde + NADP+ + H2O <=> Acetate + NADPH + H+ (R00711, EC 1.2.1.5). Catalysed by aldehyde dehydrogenase (NAD(P)+): aldh3b4 (115164857), 115171597, 115204627.
Very-long-chain acyl-CoA + Malonyl-CoA <=> Very-long-chain 3-oxoacyl-CoA. Very-long-chain acyl-CoA + Malonyl-CoA <=> Very-long-chain 3-oxoacyl-CoA + CO2 + CoA (R10825, EC 2.3.1.199). Catalysed by elongation of very long chain fatty acids protein 6: elovl6 (115170825), 115201013; elongation of very long chain fatty acids protein 2: elovl2 (115149990); elongation of very long chain fatty acids protein 5: 115153439, elovl5 (115201611); elongation of very long chain fatty acids protein 4: 115151566, 115157022, 115158004, 115174677, 115187953, 115191470.
Malonyl-CoA <=> Dodecanoyl-[acyl-carrier protein]. Malonyl-CoA + Acetyl-CoA <=> Dodecanoyl-[acyl-carrier protein] (R11671). Catalysed by [acyl-carrier-protein] S-malonyltransferase: 115180574, 115199068.
4-Hydroxybenzoate + all-trans-Nonaprenyl diphosphate <=> 3-Nonaprenyl-4-hydroxybenzoate. all-trans-Nonaprenyl diphosphate + 4-Hydroxybenzoate <=> Diphosphate + 3-Nonaprenyl-4-hydroxybenzoate (R07273, EC 2.5.1.39). Catalysed by 4-hydroxybenzoate polyprenyltransferase: coq2.
(9Z,12Z,15Z)-Octadecatrienoic acid <=> Stearidonic acid. (9Z,12Z,15Z)-Octadecatrienoic acid + Reduced acceptor + Oxygen <=> Stearidonic acid + Acceptor + 2 H2O (R07861, EC 1.14.19.-). Catalysed by acyl-CoA 6-desaturase (Delta-6 desaturase): 115192896, 115192933, 115192934, 115192935.
L-Aspartate <=> Oxaloacetate. L-Aspartate + 2-Oxoglutarate <=> Oxaloacetate + L-Glutamate (R00355, EC 2.6.1.1). Catalysed by aspartate aminotransferase, cytoplasmic: 115147523, 115153413, 115177821, got1l1, 115201574; aspartate aminotransferase, mitochondrial: 115151970, 115167196, got2a, 115203136.
Pyruvate <=> Phosphoenolpyruvate. ATP + Pyruvate <=> ADP + Phosphoenolpyruvate (R00200, EC 2.7.1.40). Catalysed by pyruvate kinase: 115167314, 115177467, 115189394, 115197692, 115203030.
Pyruvate <=> Acetyl-CoA. Pyruvate + CoA + NAD+ <=> Acetyl-CoA + CO2 + NADH + H+ (R00209, EC 1.2.1.104). Catalysed by pyruvate dehydrogenase E1 component subunit alpha: 115151704, 115154783, 115182453, 115204388; pyruvate dehydrogenase E1 component subunit beta: pdhb (115149949), 115207227; dihydrolipoyl dehydrogenase: 115192726, 115197019; pyruvate dehydrogenase E2 component (dihydrolipoyllysine-residue acetyltransferase): 115153791, 115204710.
Oxaloacetate <=> Phosphoenolpyruvate. GTP + Oxaloacetate <=> GDP + Phosphoenolpyruvate + CO2 (R00431, EC 4.1.1.32). Catalysed by phosphoenolpyruvate carboxykinase (GTP): 115149607, 115195610, pck1 (115208392).
Oxaloacetate <=> Phosphoenolpyruvate. ITP + Oxaloacetate <=> IDP + Phosphoenolpyruvate + CO2 (R00726, EC 4.1.1.32). Catalysed by phosphoenolpyruvate carboxykinase (GTP): 115149607, 115195610, pck1.
Sinapyl alcohol <=> Syringyl lignin (R03919, EC 1.11.1.7). Catalysed by peroxiredoxin 6: 115157248, prdx6 (115192439).
3,4-Dihydroxy-L-phenylalanine <=> Dopamine. 3,4-Dihydroxy-L-phenylalanine <=> Dopamine + CO2 (R02080, EC 4.1.1.28). Catalysed by aromatic-L-amino-acid/L-tryptophan decarboxylase: 115177099, 115180492.
Dopamine <=> 3,4-Dihydroxyphenylacetaldehyde. Dopamine + H2O + Oxygen <=> 3,4-Dihydroxyphenylacetaldehyde + Ammonia + Hydrogen peroxide (R04300, EC 1.4.3.21, 1.4.3.4). Catalysed by monoamine oxidase: 115155917, si:ch211-127i16.2 (115159490), 115161306; primary-amine oxidase: 115171260, 115199550.
L-Tyrosine <=> 3-(4-Hydroxyphenyl)pyruvate. L-Tyrosine + H2O + Oxygen <=> 3-(4-Hydroxyphenyl)pyruvate + Ammonia + Hydrogen peroxide (R00729, EC 1.4.3.2). Catalysed by L-amino-acid oxidase: 115163246, 115197037, il4i1 (115206184).
L-Tyrosine <=> 3,4-Dihydroxy-L-phenylalanine. L-Tyrosine + Oxygen <=> 3,4-Dihydroxy-L-phenylalanine + H2O (R00731, EC 1.14.18.1). Catalysed by tyrosinase: 115173621, 115176221, tyr (115206586).
L-Tyrosine <=> 3-(4-Hydroxyphenyl)pyruvate. L-Tyrosine + 2-Oxoglutarate <=> 3-(4-Hydroxyphenyl)pyruvate + L-Glutamate (R00734, EC 2.6.1.1, 2.6.1.5). Catalysed by tyrosine aminotransferase: 115151894, 115196871; aspartate aminotransferase, cytoplasmic: 115147523, 115153413, 115177821, got1l1, 115201574; aspartate aminotransferase, mitochondrial: 115151970, 115167196, got2a, 115203136.
L-Tyrosine <=> Tyramine. L-Tyrosine <=> Tyramine + CO2 (R00736, EC 4.1.1.28). Catalysed by aromatic-L-amino-acid/L-tryptophan decarboxylase: 115177099, 115180492.
Tyramine <=> Dopamine. Tyramine + Oxygen + NADH + H+ <=> Dopamine + NAD+ + H2O (R02383, EC 1.14.18.1). Catalysed by tyrosinase: 115173621, 115176221, tyr.
L-Tyrosine <=> 3,4-Dihydroxy-L-phenylalanine. L-Tyrosine + Tetrahydrobiopterin + Oxygen <=> 3,4-Dihydroxy-L-phenylalanine + 4a-Hydroxytetrahydrobiopterin (R07212, EC 1.14.16.2). Catalysed by tyrosine 3-monooxygenase: th (115197203), th2 (115198942).
Coniferyl alcohol <=> Guaiacyl lignin (R02596, EC 1.11.1.7). Catalysed by peroxiredoxin 6: 115157248, prdx6.
4-Coumaryl alcohol <=> p-Hydroxyphenyl lignin (R04007, EC 1.11.1.7). Catalysed by peroxiredoxin 6: 115157248, prdx6.
Menaquinol <=> 2,3-Epoxymenaquinone. 2,3-Epoxymenaquinone + Gla protein + H2O <=> Menaquinol + Gla protein precursor + CO2 + Oxygen (R09991, EC 4.1.1.90). Catalysed by vitamin K-dependent gamma-carboxylase: ggcx (115204185).
Menaquinone <=> 2,3-Epoxymenaquinone. 2,3-Epoxymenaquinone + Dithiothreitol <=> Menaquinone + Oxidized dithiothreitol + H2O (R09992, EC 1.17.4.4). Catalysed by vitamin-K-epoxide reductase (warfarin-sensitive): vkorc1l1 (115148425), vkorc1 (115193702).
Phylloquinone <=> Vitamin K1 epoxide. Phylloquinone + Oxidized dithiothreitol + H2O <=> Vitamin K1 epoxide + Dithiothreitol (R03511, EC 1.17.4.4). Catalysed by vitamin-K-epoxide reductase (warfarin-sensitive): vkorc1l1, vkorc1.
Phylloquinol <=> Vitamin K1 epoxide. Gla protein + Vitamin K1 epoxide + H2O <=> Gla protein precursor + Phylloquinol + CO2 + Oxygen (R05144, EC 4.1.1.90). Catalysed by vitamin K-dependent gamma-carboxylase: ggcx.
L-Histidine <=> Histamine. L-Histidine <=> Histamine + CO2 (R01167, EC 4.1.1.22). Catalysed by histidine decarboxylase: 115166759.
2-Oxoglutarate <=> Succinyl-CoA. 2-Oxoglutarate + CoA + NAD+ <=> Succinyl-CoA + CO2 + NADH + H+ (R08549, EC 1.2.1.105). Catalysed by 2-oxoglutarate dehydrogenase E1 component: ogdhb (115159893), ogdha (115167664), 115199694, 115203792; dihydrolipoyl dehydrogenase: 115192726, 115197019; 2-oxoglutarate dehydrogenase E2 component (dihydrolipoamide succinyltransferase): 115162337.
L-Glutamate <=> N-Acetyl-L-glutamate. Acetyl-CoA + L-Glutamate <=> CoA + N-Acetyl-L-glutamate (R00259, EC 2.3.1.1). Catalysed by N-acetylglutamate synthase: nags (115196809).
Heme <=> Heme O. Heme + H2O + trans,trans-Farnesyl diphosphate <=> Heme O + Diphosphate (R07411, EC 2.5.1.141). Catalysed by heme o synthase: cox10 (115201440).
Heme O <=> Heme A. Heme O + H2O + 2 Acceptor <=> Heme A + 2 Reduced acceptor (R07412, EC 1.17.99.9). Catalysed by heme a synthase: cox15 (115152987).
3-Phospho-D-glycerate <=> 3-Phosphonooxypyruvate. 3-Phospho-D-glycerate + NAD+ <=> 3-Phosphonooxypyruvate + NADH + H+ (R01513, EC 1.1.1.95). Catalysed by D-3-phosphoglycerate dehydrogenase / 2-oxoglutarate reductase: 115156035, 115160744.
L-Serine <=> Pyruvate. L-Serine <=> Pyruvate + Ammonia (R00220, EC 4.3.1.17, 4.3.1.19). Catalysed by L-serine/L-threonine ammonia-lyase: 115164497, sdsl (115172388), 115200144.
O-Phospho-L-serine <=> 3-Phosphonooxypyruvate. O-Phospho-L-serine + 2-Oxoglutarate <=> 3-Phosphonooxypyruvate + L-Glutamate (R04173, EC 2.6.1.52). Catalysed by phosphoserine aminotransferase: psat1 (115200666).
L-Serine <=> L-Cysteine. L-Serine + Hydrogen sulfide <=> L-Cysteine + H2O (R00891, EC 4.2.1.22). Catalysed by cystathionine beta-synthase: 115156315, 115161215, 115180906, 115182132.
L-Serine <=> L-Cystathionine. L-Serine + L-Homocysteine <=> L-Cystathionine + H2O (R01290, EC 4.2.1.22). Catalysed by cystathionine beta-synthase: 115156315, 115161215, 115180906, 115182132.
L-Cystathionine <=> L-Cysteine. L-Cystathionine + H2O <=> L-Cysteine + Ammonia + 2-Oxobutanoate (R01001, EC 4.4.1.1). Catalysed by cystathionine gamma-lyase: 115151722, 115158134.
L-Cystathionine <=> L-Homocysteine. L-Cystathionine + H2O <=> L-Homocysteine + Ammonia + Pyruvate (R01286, EC 4.4.1.13). Catalysed by kynurenine---oxoglutarate transaminase / cysteine-S-conjugate beta-lyase / glutamine---phenylpyruvate transaminase: kyat3.2 (115158848), kyat1 (115159911).
L-Homocysteine <=> L-Methionine. 5-Methyltetrahydrofolate + L-Homocysteine <=> Tetrahydrofolate + L-Methionine (R00946, EC 2.1.1.13). Catalysed by 5-methyltetrahydrofolate--homocysteine methyltransferase: 115190126, 115190130.
2-Oxo-5-methylthiopentanoic acid <=> Homomethionine. 2-Oxo-5-methylthiopentanoic acid + L-Amino acid <=> Homomethionine + 2-Oxo acid (R08622, EC 2.6.1.-). Catalysed by branched-chain amino acid aminotransferase: 115171474, bcat1, 115198782, 115203019.
L-Homocysteine <=> L-Methionine. Betaine + L-Homocysteine <=> N,N-Dimethylglycine + L-Methionine (R02821, EC 2.1.1.5). Catalysed by betaine-homocysteine S-methyltransferase: bhmt (115159735), 115203928.
L-Homocysteine <=> L-Methionine. S-Methyl-L-methionine + L-Homocysteine <=> 2 L-Methionine (R11063, EC 2.1.1.10). Catalysed by homocysteine S-methyltransferase: 115151432, 115151436.
D-Glycerate <=> 2-Phospho-D-glycerate. D-Glycerate + ATP <=> 2-Phospho-D-glycerate + ADP (R08572, EC 2.7.1.165). Catalysed by glycerate 2-kinase: glyctk (115207494).
2-Phospho-D-glycerate <=> Phosphoenolpyruvate. 2-Phospho-D-glycerate <=> Phosphoenolpyruvate + H2O (R00658, EC 4.2.1.11). Catalysed by enolase 1/2/3: 115176655, eno3 (115183244); enolase 4: eno4 (115153159).
2-Phospho-D-glycerate <=> 3-Phospho-D-glycerate (R01518, EC 5.4.2.11). Catalysed by 2,3-bisphosphoglycerate-dependent phosphoglycerate mutase: 115153403, 115159629, 115201569, 115204026; bisphosphoglycerate/phosphoglycerate mutase: bpgm (115152372), 115197620.
Ammonia <=> L-Glutamine. L-Glutamine + H2O <=> L-Glutamate + Ammonia (R00256, EC 3.5.1.2, 6.3.5.5). Catalysed by glutaminase: 115166191, 115168350, 115195983; carbamoyl-phosphate synthase / aspartate carbamoyltransferase / dihydroorotase: 115174751, cad.
ATP + Glycerol <=> ADP + sn-Glycerol 3-phosphate (R00847, EC 2.7.1.30). Catalysed by glycerol kinase: 115161411, 115179457, 115196406.
ATP + Glycerone <=> ADP + Glycerone phosphate (R01011, EC 2.7.1.29). Catalysed by triose/dihydroxyacetone kinase / FAD-AMP lyase (cyclizing): tkfc (115198044).
ADP <=> ATP. ATP + H2O <=> ADP + Orthophosphate (R00086, EC 3.6.1.15, 3.6.1.5). Catalysed by apyrase: entpd8 (115150352), 115176812, 115180477, entpd1 (115189605), 115189607, 115208079; nucleoside-triphosphatase: ntpcr (115155250).
ATP + 1-Acylglycerol <=> ADP + 1-Acyl-sn-glycerol 3-phosphate (R02757, EC 2.7.1.94). Catalysed by acylglycerol kinase: 115152226, agk (115197424).
Links 1-Acylglycerol and Glycerol. 1-Acylglycerol + H2O <=> Glycerol + Fatty acid (R01351, EC 3.1.1.23). Catalysed by acylglycerol lipase: 115166239, mgll (115168305); abhydrolase domain-containing protein 16A: 115176378, 115180696.
Links Glycerol and D-Glyceraldehyde. Glycerol + NAD+ <=> D-Glyceraldehyde + NADH + H+ (R01036, EC 1.1.1.21). Catalysed by aldehyde reductase: 115180183, 115180537, 115180541, 115180542, 115180546, 115180618, 115180619, 115180620, 115198713.
Links D-Glyceraldehyde and D-Glycerate. D-Glyceraldehyde + NAD+ + H2O <=> D-Glycerate + NADH + H+ (R01752, EC 1.2.1.3). Catalysed by aldehyde dehydrogenase (NAD+): 115154983, 115163802, 115163804, aldh16a1, 115176642, 115182238, 115205493, 115205494, 115205496, 115205497, 115206671; aldehyde dehydrogenase family 9 member A1: aldh9a1b, aldh9a1a.1; aldehyde dehydrogenase family 7 member A1: aldh7a1.
Links Glycerol and Triacylglycerol. Glycerol + Fatty acid <=> Triacylglycerol (R01350, EC 3.1.1.34). Catalysed by lipoprotein lipase: 115151752, 115151753, 115157543, lpl2a (115158162), 115158163.
Links Triacylglycerol and 1,2-Diacyl-sn-glycerol. Triacylglycerol + H2O <=> 1,2-Diacyl-sn-glycerol + Fatty acid (R02250, EC 3.1.1.3). Catalysed by bile salt-stimulated lipase: 115159508, 115204132; patatin-like phospholipase domain-containing protein 3: 115180353, pnpla3 (115180413), 115198794; patatin-like phospholipase domain-containing protein 2: 115165257, 115192928, pnpla2 (115197722), 115206838; hepatic triacylglycerol lipase: lipca (115167241); endothelial lipase: 115165031, 115200621.
